Transport in an organism or community that the file does not name (part 91 of 111)
Subsystem of modelKMX_Inulinase (edkerk/pcSecYeastSpecies), a genome-scale metabolic model of an organism or community that the file does not name. It holds 21474 reactions and 269 genes.
The model file names no subsystems; reactions are grouped by the subsystem or pathway that their identifiers have in BiGG, VMH, KEGG or MetaCyc, so a group may be only a fragment of its pathway.

16604. antiport: H+ vs L-phenylalanine [e]<=>[c] (r_1468_11_rvs)
   H+ [extracellular] + L-phenylalanine [cytoplasm] -> H+ [cytoplasm] + L-phenylalanine [extracellular]
   Genes: KLMA_50001

16605. symport: H+, L-phenylalanine [e]=>[c] (r_1371_11)
   H+ [extracellular] + L-phenylalanine [extracellular] -> H+ [cytoplasm] + L-phenylalanine [cytoplasm]
   Genes: KLMA_50637

16606. antiport: H+ vs L-phenylalanine [e]<=>[c] (r_1468_12_rvs)
   H+ [extracellular] + L-phenylalanine [cytoplasm] -> H+ [cytoplasm] + L-phenylalanine [extracellular]
   Genes: KLMA_60558

16607. symport: H+, L-phenylalanine [e]=>[c] (r_1371_12)
   H+ [extracellular] + L-phenylalanine [extracellular] -> H+ [cytoplasm] + L-phenylalanine [cytoplasm]
   Genes: KLMA_10106

16608. antiport: H+ vs L-phenylalanine [e]<=>[c] (r_1468_13_rvs)
   H+ [extracellular] + L-phenylalanine [cytoplasm] -> H+ [cytoplasm] + L-phenylalanine [extracellular]
   Genes: KLMA_70001

16609. symport: H+, L-phenylalanine [e]=>[c] (r_1371_13)
   H+ [extracellular] + L-phenylalanine [extracellular] -> H+ [cytoplasm] + L-phenylalanine [cytoplasm]
   Genes: KLMA_60074

16610. antiport: H+ vs L-phenylalanine [e]<=>[c] (r_1468_14_rvs)
   H+ [extracellular] + L-phenylalanine [cytoplasm] -> H+ [cytoplasm] + L-phenylalanine [extracellular]
   Genes: KLMA_20366

16611. symport: H+, L-phenylalanine [e]=>[c] (r_1371_14)
   H+ [extracellular] + L-phenylalanine [extracellular] -> H+ [cytoplasm] + L-phenylalanine [cytoplasm]
   Genes: KLMA_10394

16612. antiport: H+ vs L-phenylalanine [e]<=>[c] (r_1468_15_rvs)
   H+ [extracellular] + L-phenylalanine [cytoplasm] -> H+ [cytoplasm] + L-phenylalanine [extracellular]
   Genes: KLMA_30073

16613. symport: H+, L-phenylalanine [e]=>[c] (r_1371_15)
   H+ [extracellular] + L-phenylalanine [extracellular] -> H+ [cytoplasm] + L-phenylalanine [cytoplasm]
   Genes: KLMA_10071

16614. antiport: H+ vs L-phenylalanine [e]<=>[c] (r_1468_16_rvs)
   H+ [extracellular] + L-phenylalanine [cytoplasm] -> H+ [cytoplasm] + L-phenylalanine [extracellular]
   Genes: KLMA_50233

16615. symport: H+, L-phenylalanine [e]=>[c] (r_1371_16)
   H+ [extracellular] + L-phenylalanine [extracellular] -> H+ [cytoplasm] + L-phenylalanine [cytoplasm]
   Genes: KLMA_80054

16616. antiport: H+ vs L-phenylalanine [e]<=>[c] (r_1468_17_rvs)
   H+ [extracellular] + L-phenylalanine [cytoplasm] -> H+ [cytoplasm] + L-phenylalanine [extracellular]
   Genes: KLMA_50232

16617. symport: H+, L-phenylalanine [e]=>[c] (r_1371_17)
   H+ [extracellular] + L-phenylalanine [extracellular] -> H+ [cytoplasm] + L-phenylalanine [cytoplasm]
   Genes: KLMA_30509

16618. antiport: H+ vs L-phenylalanine [e]<=>[c] (r_1468_18_rvs)
   H+ [extracellular] + L-phenylalanine [cytoplasm] -> H+ [cytoplasm] + L-phenylalanine [extracellular]
   Genes: KLMA_10532

16619. symport: H+, L-phenylalanine [e]=>[c] (r_1371_18)
   H+ [extracellular] + L-phenylalanine [extracellular] -> H+ [cytoplasm] + L-phenylalanine [cytoplasm]
   Genes: KLMA_10107

16620. antiport: H+ vs L-phenylalanine [e]<=>[c] (r_1468_19_rvs)
   H+ [extracellular] + L-phenylalanine [cytoplasm] -> H+ [cytoplasm] + L-phenylalanine [extracellular]
   Genes: KLMA_40096

16621. symport: H+, L-phenylalanine [e]=>[c] (r_1371_19)
   H+ [extracellular] + L-phenylalanine [extracellular] -> H+ [cytoplasm] + L-phenylalanine [cytoplasm]
   Genes: KLMA_30073

16622. antiport: H+ vs L-phenylalanine [e]<=>[c] (r_1468_1_rvs)
   H+ [extracellular] + L-phenylalanine [cytoplasm] -> H+ [cytoplasm] + L-phenylalanine [extracellular]
   Genes: KLMA_80174

16623. symport: H+, L-phenylalanine [e]=>[c] (r_1371_2)
   H+ [extracellular] + L-phenylalanine [extracellular] -> H+ [cytoplasm] + L-phenylalanine [cytoplasm]
   Genes: KLMA_70214

16624. antiport: H+ vs L-phenylalanine [e]<=>[c] (r_1468_20_rvs)
   H+ [extracellular] + L-phenylalanine [cytoplasm] -> H+ [cytoplasm] + L-phenylalanine [extracellular]
   Genes: KLMA_20544

16625. symport: H+, L-phenylalanine [e]=>[c] (r_1371_20)
   H+ [extracellular] + L-phenylalanine [extracellular] -> H+ [cytoplasm] + L-phenylalanine [cytoplasm]
   Genes: KLMA_80416

16626. antiport: H+ vs L-phenylalanine [e]<=>[c] (r_1468_21_rvs)
   H+ [extracellular] + L-phenylalanine [cytoplasm] -> H+ [cytoplasm] + L-phenylalanine [extracellular]
   Genes: KLMA_20151

16627. symport: H+, L-phenylalanine [e]=>[c] (r_1371_21)
   H+ [extracellular] + L-phenylalanine [extracellular] -> H+ [cytoplasm] + L-phenylalanine [cytoplasm]
   Genes: KLMA_30017

16628. antiport: H+ vs L-phenylalanine [e]<=>[c] (r_1468_22_rvs)
   H+ [extracellular] + L-phenylalanine [cytoplasm] -> H+ [cytoplasm] + L-phenylalanine [extracellular]
   Genes: KLMA_40084

16629. symport: H+, L-phenylalanine [e]=>[c] (r_1371_22)
   H+ [extracellular] + L-phenylalanine [extracellular] -> H+ [cytoplasm] + L-phenylalanine [cytoplasm]
   Genes: KLMA_60221

16630. antiport: H+ vs L-phenylalanine [e]<=>[c] (r_1468_23_rvs)
   H+ [extracellular] + L-phenylalanine [cytoplasm] -> H+ [cytoplasm] + L-phenylalanine [extracellular]
   Genes: KLMA_50139

16631. symport: H+, L-phenylalanine [e]=>[c] (r_1371_23)
   H+ [extracellular] + L-phenylalanine [extracellular] -> H+ [cytoplasm] + L-phenylalanine [cytoplasm]
   Genes: KLMA_50232

16632. antiport: H+ vs L-phenylalanine [e]<=>[c] (r_1468_2_rvs)
   H+ [extracellular] + L-phenylalanine [cytoplasm] -> H+ [cytoplasm] + L-phenylalanine [extracellular]
   Genes: KLMA_40123

16633. symport: H+, L-phenylalanine [e]=>[c] (r_1371_24)
   H+ [extracellular] + L-phenylalanine [extracellular] -> H+ [cytoplasm] + L-phenylalanine [cytoplasm]
   Genes: KLMA_30352

16634. antiport: H+ vs L-phenylalanine [e]<=>[c] (r_1468_3_rvs)
   H+ [extracellular] + L-phenylalanine [cytoplasm] -> H+ [cytoplasm] + L-phenylalanine [extracellular]
   Genes: KLMA_60074

16635. symport: H+, L-phenylalanine [e]=>[c] (r_1371_25)
   H+ [extracellular] + L-phenylalanine [extracellular] -> H+ [cytoplasm] + L-phenylalanine [cytoplasm]
   Genes: KLMA_50507

16636. antiport: H+ vs L-phenylalanine [e]<=>[c] (r_1468_4_rvs)
   H+ [extracellular] + L-phenylalanine [cytoplasm] -> H+ [cytoplasm] + L-phenylalanine [extracellular]
   Genes: KLMA_10789

16637. symport: H+, L-phenylalanine [e]=>[c] (r_1371_26)
   H+ [extracellular] + L-phenylalanine [extracellular] -> H+ [cytoplasm] + L-phenylalanine [cytoplasm]
   Genes: KLMA_10532

16638. antiport: H+ vs L-phenylalanine [e]<=>[c] (r_1468_5_rvs)
   H+ [extracellular] + L-phenylalanine [cytoplasm] -> H+ [cytoplasm] + L-phenylalanine [extracellular]
   Genes: KLMA_10394

16639. symport: H+, L-phenylalanine [e]=>[c] (r_1371_27)
   H+ [extracellular] + L-phenylalanine [extracellular] -> H+ [cytoplasm] + L-phenylalanine [cytoplasm]
   Genes: KLMA_10386

16640. antiport: H+ vs L-phenylalanine [e]<=>[c] (r_1468_6_rvs)
   H+ [extracellular] + L-phenylalanine [cytoplasm] -> H+ [cytoplasm] + L-phenylalanine [extracellular]
   Genes: KLMA_10071

16641. symport: H+, L-phenylalanine [e]=>[c] (r_1371_28)
   H+ [extracellular] + L-phenylalanine [extracellular] -> H+ [cytoplasm] + L-phenylalanine [cytoplasm]
   Genes: KLMA_70384

16642. antiport: H+ vs L-phenylalanine [e]<=>[c] (r_1468_7_rvs)
   H+ [extracellular] + L-phenylalanine [cytoplasm] -> H+ [cytoplasm] + L-phenylalanine [extracellular]
   Genes: KLMA_80054

16643. symport: H+, L-phenylalanine [e]=>[c] (r_1371_29)
   H+ [extracellular] + L-phenylalanine [extracellular] -> H+ [cytoplasm] + L-phenylalanine [cytoplasm]
   Genes: KLMA_80006

16644. antiport: H+ vs L-phenylalanine [e]<=>[c] (r_1468_8_rvs)
   H+ [extracellular] + L-phenylalanine [cytoplasm] -> H+ [cytoplasm] + L-phenylalanine [extracellular]
   Genes: KLMA_80071

16645. symport: H+, L-phenylalanine [e]=>[c] (r_1371_3)
   H+ [extracellular] + L-phenylalanine [extracellular] -> H+ [cytoplasm] + L-phenylalanine [cytoplasm]
   Genes: KLMA_10102

16646. antiport: H+ vs L-phenylalanine [e]<=>[c] (r_1468_9_rvs)
   H+ [extracellular] + L-phenylalanine [cytoplasm] -> H+ [cytoplasm] + L-phenylalanine [extracellular]
   Genes: KLMA_10009

16647. symport: H+, L-phenylalanine [e]=>[c] (r_1371_30)
   H+ [extracellular] + L-phenylalanine [extracellular] -> H+ [cytoplasm] + L-phenylalanine [cytoplasm]
   Genes: KLMA_80007

16648. diffusion: L-phenylalanine [e]<=>[c] (r_1663_rvs)
   L-phenylalanine [cytoplasm] -> L-phenylalanine [extracellular]
   Genes: KLMA_10311

16649. symport: H+, L-phenylalanine [e]=>[c] (r_1371_31)
   H+ [extracellular] + L-phenylalanine [extracellular] -> H+ [cytoplasm] + L-phenylalanine [cytoplasm]
   Genes: KLMA_60557

16650. symport: H+, L-phenylalanine [e]=>[c] (r_1371_4)
   H+ [extracellular] + L-phenylalanine [extracellular] -> H+ [cytoplasm] + L-phenylalanine [cytoplasm]
   Genes: KLMA_70424

16651. symport: H+, L-phenylalanine [e]=>[c] (r_1371_5)
   H+ [extracellular] + L-phenylalanine [extracellular] -> H+ [cytoplasm] + L-phenylalanine [cytoplasm]
   Genes: KLMA_80233

16652. symport: H+, L-phenylalanine [e]=>[c] (r_1371_6)
   H+ [extracellular] + L-phenylalanine [extracellular] -> H+ [cytoplasm] + L-phenylalanine [cytoplasm]
   Genes: KLMA_70152

16653. symport: H+, L-phenylalanine [e]=>[c] (r_1371_7)
   H+ [extracellular] + L-phenylalanine [extracellular] -> H+ [cytoplasm] + L-phenylalanine [cytoplasm]
   Genes: KLMA_80122

16654. symport: H+, L-phenylalanine [e]=>[c] (r_1371_8)
   H+ [extracellular] + L-phenylalanine [extracellular] -> H+ [cytoplasm] + L-phenylalanine [cytoplasm]
   Genes: KLMA_40123

16655. symport: H+, L-phenylalanine [e]=>[c] (r_1371_9)
   H+ [extracellular] + L-phenylalanine [extracellular] -> H+ [cytoplasm] + L-phenylalanine [cytoplasm]
   Genes: KLMA_10005

16656. antiport: H+ vs L-phenylalanine [e]<=>[c] (r_1468_10_fwd)
   H+ [cytoplasm] + L-phenylalanine [extracellular] -> H+ [extracellular] + L-phenylalanine [cytoplasm]
   Genes: KLMA_30001

16657. antiport: H+ vs L-phenylalanine [e]<=>[c] (r_1468_11_fwd)
   H+ [cytoplasm] + L-phenylalanine [extracellular] -> H+ [extracellular] + L-phenylalanine [cytoplasm]
   Genes: KLMA_50001

16658. antiport: H+ vs L-phenylalanine [e]<=>[c] (r_1468_12_fwd)
   H+ [cytoplasm] + L-phenylalanine [extracellular] -> H+ [extracellular] + L-phenylalanine [cytoplasm]
   Genes: KLMA_60558

16659. antiport: H+ vs L-phenylalanine [e]<=>[c] (r_1468_13_fwd)
   H+ [cytoplasm] + L-phenylalanine [extracellular] -> H+ [extracellular] + L-phenylalanine [cytoplasm]
   Genes: KLMA_70001

16660. antiport: H+ vs L-phenylalanine [e]<=>[c] (r_1468_14_fwd)
   H+ [cytoplasm] + L-phenylalanine [extracellular] -> H+ [extracellular] + L-phenylalanine [cytoplasm]
   Genes: KLMA_20366

16661. antiport: H+ vs L-phenylalanine [e]<=>[c] (r_1468_15_fwd)
   H+ [cytoplasm] + L-phenylalanine [extracellular] -> H+ [extracellular] + L-phenylalanine [cytoplasm]
   Genes: KLMA_30073

16662. antiport: H+ vs L-phenylalanine [e]<=>[c] (r_1468_16_fwd)
   H+ [cytoplasm] + L-phenylalanine [extracellular] -> H+ [extracellular] + L-phenylalanine [cytoplasm]
   Genes: KLMA_50233

16663. antiport: H+ vs L-phenylalanine [e]<=>[c] (r_1468_17_fwd)
   H+ [cytoplasm] + L-phenylalanine [extracellular] -> H+ [extracellular] + L-phenylalanine [cytoplasm]
   Genes: KLMA_50232

16664. antiport: H+ vs L-phenylalanine [e]<=>[c] (r_1468_18_fwd)
   H+ [cytoplasm] + L-phenylalanine [extracellular] -> H+ [extracellular] + L-phenylalanine [cytoplasm]
   Genes: KLMA_10532

16665. antiport: H+ vs L-phenylalanine [e]<=>[c] (r_1468_19_fwd)
   H+ [cytoplasm] + L-phenylalanine [extracellular] -> H+ [extracellular] + L-phenylalanine [cytoplasm]
   Genes: KLMA_40096

16666. antiport: H+ vs L-phenylalanine [e]<=>[c] (r_1468_1_fwd)
   H+ [cytoplasm] + L-phenylalanine [extracellular] -> H+ [extracellular] + L-phenylalanine [cytoplasm]
   Genes: KLMA_80174

16667. antiport: H+ vs L-phenylalanine [e]<=>[c] (r_1468_20_fwd)
   H+ [cytoplasm] + L-phenylalanine [extracellular] -> H+ [extracellular] + L-phenylalanine [cytoplasm]
   Genes: KLMA_20544

16668. antiport: H+ vs L-phenylalanine [e]<=>[c] (r_1468_21_fwd)
   H+ [cytoplasm] + L-phenylalanine [extracellular] -> H+ [extracellular] + L-phenylalanine [cytoplasm]
   Genes: KLMA_20151

16669. antiport: H+ vs L-phenylalanine [e]<=>[c] (r_1468_22_fwd)
   H+ [cytoplasm] + L-phenylalanine [extracellular] -> H+ [extracellular] + L-phenylalanine [cytoplasm]
   Genes: KLMA_40084

16670. antiport: H+ vs L-phenylalanine [e]<=>[c] (r_1468_23_fwd)
   H+ [cytoplasm] + L-phenylalanine [extracellular] -> H+ [extracellular] + L-phenylalanine [cytoplasm]
   Genes: KLMA_50139

16671. antiport: H+ vs L-phenylalanine [e]<=>[c] (r_1468_2_fwd)
   H+ [cytoplasm] + L-phenylalanine [extracellular] -> H+ [extracellular] + L-phenylalanine [cytoplasm]
   Genes: KLMA_40123

16672. antiport: H+ vs L-phenylalanine [e]<=>[c] (r_1468_3_fwd)
   H+ [cytoplasm] + L-phenylalanine [extracellular] -> H+ [extracellular] + L-phenylalanine [cytoplasm]
   Genes: KLMA_60074

16673. antiport: H+ vs L-phenylalanine [e]<=>[c] (r_1468_4_fwd)
   H+ [cytoplasm] + L-phenylalanine [extracellular] -> H+ [extracellular] + L-phenylalanine [cytoplasm]
   Genes: KLMA_10789

16674. antiport: H+ vs L-phenylalanine [e]<=>[c] (r_1468_5_fwd)
   H+ [cytoplasm] + L-phenylalanine [extracellular] -> H+ [extracellular] + L-phenylalanine [cytoplasm]
   Genes: KLMA_10394

16675. antiport: H+ vs L-phenylalanine [e]<=>[c] (r_1468_6_fwd)
   H+ [cytoplasm] + L-phenylalanine [extracellular] -> H+ [extracellular] + L-phenylalanine [cytoplasm]
   Genes: KLMA_10071

16676. antiport: H+ vs L-phenylalanine [e]<=>[c] (r_1468_7_fwd)
   H+ [cytoplasm] + L-phenylalanine [extracellular] -> H+ [extracellular] + L-phenylalanine [cytoplasm]
   Genes: KLMA_80054

16677. antiport: H+ vs L-phenylalanine [e]<=>[c] (r_1468_8_fwd)
   H+ [cytoplasm] + L-phenylalanine [extracellular] -> H+ [extracellular] + L-phenylalanine [cytoplasm]
   Genes: KLMA_80071

16678. antiport: H+ vs L-phenylalanine [e]<=>[c] (r_1468_9_fwd)
   H+ [cytoplasm] + L-phenylalanine [extracellular] -> H+ [extracellular] + L-phenylalanine [cytoplasm]
   Genes: KLMA_10009

16679. diffusion: L-phenylalanine [e]<=>[c] (r_1663_fwd)
   L-phenylalanine [extracellular] -> L-phenylalanine [cytoplasm]
   Genes: KLMA_10311

16680. active diffusion: L-proline [c]=>[e] (r_1266_1)
   ATP [cytoplasm] + H2O [cytoplasm] + L-proline [cytoplasm] -> H+ [cytoplasm] + ADP [cytoplasm] + phosphate [cytoplasm] + L-proline [extracellular]
   Genes: KLMA_20471

16681. active diffusion: L-proline [e]=>[c] (r_1267_1)
   ATP [cytoplasm] + H2O [cytoplasm] + L-proline [extracellular] -> H+ [cytoplasm] + ADP [cytoplasm] + phosphate [cytoplasm] + L-proline [cytoplasm]
   Genes: KLMA_10655

16682. active diffusion: L-proline [c]=>[e] (r_1266_2)
   ATP [cytoplasm] + H2O [cytoplasm] + L-proline [cytoplasm] -> H+ [cytoplasm] + ADP [cytoplasm] + phosphate [cytoplasm] + L-proline [extracellular]
   Genes: KLMA_10655

16683. active diffusion: L-proline [e]=>[c] (r_1267_2)
   ATP [cytoplasm] + H2O [cytoplasm] + L-proline [extracellular] -> H+ [cytoplasm] + ADP [cytoplasm] + phosphate [cytoplasm] + L-proline [cytoplasm]
   Genes: KLMA_40244

16684. active diffusion: L-proline [c]=>[e] (r_1266_3)
   ATP [cytoplasm] + H2O [cytoplasm] + L-proline [cytoplasm] -> H+ [cytoplasm] + ADP [cytoplasm] + phosphate [cytoplasm] + L-proline [extracellular]
   Genes: KLMA_40244

16685. active diffusion: L-proline [e]=>[c] (r_1267_3)
   ATP [cytoplasm] + H2O [cytoplasm] + L-proline [extracellular] -> H+ [cytoplasm] + ADP [cytoplasm] + phosphate [cytoplasm] + L-proline [cytoplasm]
   Genes: KLMA_40245

16686. active diffusion: L-proline [c]=>[e] (r_1266_4)
   ATP [cytoplasm] + H2O [cytoplasm] + L-proline [cytoplasm] -> H+ [cytoplasm] + ADP [cytoplasm] + phosphate [cytoplasm] + L-proline [extracellular]
   Genes: KLMA_40245

16687. active diffusion: L-proline [e]=>[c] (r_1267_4)
   ATP [cytoplasm] + H2O [cytoplasm] + L-proline [extracellular] -> H+ [cytoplasm] + ADP [cytoplasm] + phosphate [cytoplasm] + L-proline [cytoplasm]
   Genes: KLMA_10653

16688. active diffusion: L-proline [c]=>[e] (r_1266_5)
   ATP [cytoplasm] + H2O [cytoplasm] + L-proline [cytoplasm] -> H+ [cytoplasm] + ADP [cytoplasm] + phosphate [cytoplasm] + L-proline [extracellular]
   Genes: KLMA_10653

16689. symport: H+, L-proline [e]<=>[c] (r_1372_1_fwd)
   H+ [extracellular] + L-proline [extracellular] -> H+ [cytoplasm] + L-proline [cytoplasm]
   Genes: KLMA_20258

16690. symport: H+, L-proline [e]<=>[c] (r_1372_1_rvs)
   H+ [cytoplasm] + L-proline [cytoplasm] -> H+ [extracellular] + L-proline [extracellular]
   Genes: KLMA_20258

16691. symport: H+, L-proline [e]<=>[c] (r_1372_2_fwd)
   H+ [extracellular] + L-proline [extracellular] -> H+ [cytoplasm] + L-proline [cytoplasm]
   Genes: KLMA_60073

16692. symport: H+, L-proline [e]<=>[c] (r_1372_2_rvs)
   H+ [cytoplasm] + L-proline [cytoplasm] -> H+ [extracellular] + L-proline [extracellular]
   Genes: KLMA_60073

16693. symport: H+, L-proline [e]=>[c] (r_1373_1)
   H+ [extracellular] + L-proline [extracellular] -> H+ [cytoplasm] + L-proline [cytoplasm]
   Genes: KLMA_50040

16694. antiport: H+ vs L-proline [e]<=>[c] (r_1469_10_rvs)
   H+ [extracellular] + L-proline [cytoplasm] -> H+ [cytoplasm] + L-proline [extracellular]
   Genes: KLMA_30001

16695. symport: H+, L-proline [e]=>[c] (r_1373_10)
   H+ [extracellular] + L-proline [extracellular] -> H+ [cytoplasm] + L-proline [cytoplasm]
   Genes: KLMA_20833

16696. antiport: H+ vs L-proline [e]<=>[c] (r_1469_11_rvs)
   H+ [extracellular] + L-proline [cytoplasm] -> H+ [cytoplasm] + L-proline [extracellular]
   Genes: KLMA_50001

16697. symport: H+, L-proline [e]=>[c] (r_1373_11)
   H+ [extracellular] + L-proline [extracellular] -> H+ [cytoplasm] + L-proline [cytoplasm]
   Genes: KLMA_50637

16698. antiport: H+ vs L-proline [e]<=>[c] (r_1469_12_rvs)
   H+ [extracellular] + L-proline [cytoplasm] -> H+ [cytoplasm] + L-proline [extracellular]
   Genes: KLMA_60558

16699. symport: H+, L-proline [e]=>[c] (r_1373_12)
   H+ [extracellular] + L-proline [extracellular] -> H+ [cytoplasm] + L-proline [cytoplasm]
   Genes: KLMA_10106

16700. antiport: H+ vs L-proline [e]<=>[c] (r_1469_13_rvs)
   H+ [extracellular] + L-proline [cytoplasm] -> H+ [cytoplasm] + L-proline [extracellular]
   Genes: KLMA_70001

16701. symport: H+, L-proline [e]=>[c] (r_1373_13)
   H+ [extracellular] + L-proline [extracellular] -> H+ [cytoplasm] + L-proline [cytoplasm]
   Genes: KLMA_60074

16702. antiport: H+ vs L-proline [e]<=>[c] (r_1469_14_rvs)
   H+ [extracellular] + L-proline [cytoplasm] -> H+ [cytoplasm] + L-proline [extracellular]
   Genes: KLMA_20366

16703. symport: H+, L-proline [e]=>[c] (r_1373_14)
   H+ [extracellular] + L-proline [extracellular] -> H+ [cytoplasm] + L-proline [cytoplasm]
   Genes: KLMA_10394

16704. antiport: H+ vs L-proline [e]<=>[c] (r_1469_15_rvs)
   H+ [extracellular] + L-proline [cytoplasm] -> H+ [cytoplasm] + L-proline [extracellular]
   Genes: KLMA_30073

16705. symport: H+, L-proline [e]=>[c] (r_1373_15)
   H+ [extracellular] + L-proline [extracellular] -> H+ [cytoplasm] + L-proline [cytoplasm]
   Genes: KLMA_10071

16706. antiport: H+ vs L-proline [e]<=>[c] (r_1469_16_rvs)
   H+ [extracellular] + L-proline [cytoplasm] -> H+ [cytoplasm] + L-proline [extracellular]
   Genes: KLMA_50233

16707. symport: H+, L-proline [e]=>[c] (r_1373_16)
   H+ [extracellular] + L-proline [extracellular] -> H+ [cytoplasm] + L-proline [cytoplasm]
   Genes: KLMA_80054

16708. antiport: H+ vs L-proline [e]<=>[c] (r_1469_17_rvs)
   H+ [extracellular] + L-proline [cytoplasm] -> H+ [cytoplasm] + L-proline [extracellular]
   Genes: KLMA_50232

16709. symport: H+, L-proline [e]=>[c] (r_1373_17)
   H+ [extracellular] + L-proline [extracellular] -> H+ [cytoplasm] + L-proline [cytoplasm]
   Genes: KLMA_30509

16710. antiport: H+ vs L-proline [e]<=>[c] (r_1469_18_rvs)
   H+ [extracellular] + L-proline [cytoplasm] -> H+ [cytoplasm] + L-proline [extracellular]
   Genes: KLMA_10532

16711. symport: H+, L-proline [e]=>[c] (r_1373_18)
   H+ [extracellular] + L-proline [extracellular] -> H+ [cytoplasm] + L-proline [cytoplasm]
   Genes: KLMA_10107

16712. antiport: H+ vs L-proline [e]<=>[c] (r_1469_19_rvs)
   H+ [extracellular] + L-proline [cytoplasm] -> H+ [cytoplasm] + L-proline [extracellular]
   Genes: KLMA_40096

16713. symport: H+, L-proline [e]=>[c] (r_1373_19)
   H+ [extracellular] + L-proline [extracellular] -> H+ [cytoplasm] + L-proline [cytoplasm]
   Genes: KLMA_30073

16714. antiport: H+ vs L-proline [e]<=>[c] (r_1469_1_rvs)
   H+ [extracellular] + L-proline [cytoplasm] -> H+ [cytoplasm] + L-proline [extracellular]
   Genes: KLMA_80174

16715. symport: H+, L-proline [e]=>[c] (r_1373_2)
   H+ [extracellular] + L-proline [extracellular] -> H+ [cytoplasm] + L-proline [cytoplasm]
   Genes: KLMA_70214

16716. antiport: H+ vs L-proline [e]<=>[c] (r_1469_20_rvs)
   H+ [extracellular] + L-proline [cytoplasm] -> H+ [cytoplasm] + L-proline [extracellular]
   Genes: KLMA_20544

16717. symport: H+, L-proline [e]=>[c] (r_1373_20)
   H+ [extracellular] + L-proline [extracellular] -> H+ [cytoplasm] + L-proline [cytoplasm]
   Genes: KLMA_80416

16718. antiport: H+ vs L-proline [e]<=>[c] (r_1469_21_rvs)
   H+ [extracellular] + L-proline [cytoplasm] -> H+ [cytoplasm] + L-proline [extracellular]
   Genes: KLMA_20151

16719. symport: H+, L-proline [e]=>[c] (r_1373_21)
   H+ [extracellular] + L-proline [extracellular] -> H+ [cytoplasm] + L-proline [cytoplasm]
   Genes: KLMA_30017

16720. antiport: H+ vs L-proline [e]<=>[c] (r_1469_22_rvs)
   H+ [extracellular] + L-proline [cytoplasm] -> H+ [cytoplasm] + L-proline [extracellular]
   Genes: KLMA_40084

16721. symport: H+, L-proline [e]=>[c] (r_1373_22)
   H+ [extracellular] + L-proline [extracellular] -> H+ [cytoplasm] + L-proline [cytoplasm]
   Genes: KLMA_60221

16722. antiport: H+ vs L-proline [e]<=>[c] (r_1469_23_rvs)
   H+ [extracellular] + L-proline [cytoplasm] -> H+ [cytoplasm] + L-proline [extracellular]
   Genes: KLMA_50139

16723. symport: H+, L-proline [e]=>[c] (r_1373_23)
   H+ [extracellular] + L-proline [extracellular] -> H+ [cytoplasm] + L-proline [cytoplasm]
   Genes: KLMA_50232

16724. antiport: H+ vs L-proline [e]<=>[c] (r_1469_2_rvs)
   H+ [extracellular] + L-proline [cytoplasm] -> H+ [cytoplasm] + L-proline [extracellular]
   Genes: KLMA_40123

16725. symport: H+, L-proline [e]=>[c] (r_1373_24)
   H+ [extracellular] + L-proline [extracellular] -> H+ [cytoplasm] + L-proline [cytoplasm]
   Genes: KLMA_30352

16726. antiport: H+ vs L-proline [e]<=>[c] (r_1469_3_rvs)
   H+ [extracellular] + L-proline [cytoplasm] -> H+ [cytoplasm] + L-proline [extracellular]
   Genes: KLMA_60074

16727. symport: H+, L-proline [e]=>[c] (r_1373_25)
   H+ [extracellular] + L-proline [extracellular] -> H+ [cytoplasm] + L-proline [cytoplasm]
   Genes: KLMA_50507

16728. antiport: H+ vs L-proline [e]<=>[c] (r_1469_4_rvs)
   H+ [extracellular] + L-proline [cytoplasm] -> H+ [cytoplasm] + L-proline [extracellular]
   Genes: KLMA_10789

16729. symport: H+, L-proline [e]=>[c] (r_1373_26)
   H+ [extracellular] + L-proline [extracellular] -> H+ [cytoplasm] + L-proline [cytoplasm]
   Genes: KLMA_10532

16730. antiport: H+ vs L-proline [e]<=>[c] (r_1469_5_rvs)
   H+ [extracellular] + L-proline [cytoplasm] -> H+ [cytoplasm] + L-proline [extracellular]
   Genes: KLMA_10394

16731. symport: H+, L-proline [e]=>[c] (r_1373_27)
   H+ [extracellular] + L-proline [extracellular] -> H+ [cytoplasm] + L-proline [cytoplasm]
   Genes: KLMA_10386

16732. antiport: H+ vs L-proline [e]<=>[c] (r_1469_6_rvs)
   H+ [extracellular] + L-proline [cytoplasm] -> H+ [cytoplasm] + L-proline [extracellular]
   Genes: KLMA_10071

16733. symport: H+, L-proline [e]=>[c] (r_1373_28)
   H+ [extracellular] + L-proline [extracellular] -> H+ [cytoplasm] + L-proline [cytoplasm]
   Genes: KLMA_70384

16734. antiport: H+ vs L-proline [e]<=>[c] (r_1469_7_rvs)
   H+ [extracellular] + L-proline [cytoplasm] -> H+ [cytoplasm] + L-proline [extracellular]
   Genes: KLMA_80054

16735. symport: H+, L-proline [e]=>[c] (r_1373_29)
   H+ [extracellular] + L-proline [extracellular] -> H+ [cytoplasm] + L-proline [cytoplasm]
   Genes: KLMA_80006

16736. antiport: H+ vs L-proline [e]<=>[c] (r_1469_8_rvs)
   H+ [extracellular] + L-proline [cytoplasm] -> H+ [cytoplasm] + L-proline [extracellular]
   Genes: KLMA_80071

16737. symport: H+, L-proline [e]=>[c] (r_1373_3)
   H+ [extracellular] + L-proline [extracellular] -> H+ [cytoplasm] + L-proline [cytoplasm]
   Genes: KLMA_10102

16738. antiport: H+ vs L-proline [e]<=>[c] (r_1469_9_rvs)
   H+ [extracellular] + L-proline [cytoplasm] -> H+ [cytoplasm] + L-proline [extracellular]
   Genes: KLMA_10009

16739. symport: H+, L-proline [e]=>[c] (r_1373_30)
   H+ [extracellular] + L-proline [extracellular] -> H+ [cytoplasm] + L-proline [cytoplasm]
   Genes: KLMA_80007

16740. symport: H+, L-proline [e]=>[c] (r_1373_31)
   H+ [extracellular] + L-proline [extracellular] -> H+ [cytoplasm] + L-proline [cytoplasm]
   Genes: KLMA_60557

16741. symport: H+, L-proline [e]=>[c] (r_1373_4)
   H+ [extracellular] + L-proline [extracellular] -> H+ [cytoplasm] + L-proline [cytoplasm]
   Genes: KLMA_70424

16742. symport: H+, L-proline [e]=>[c] (r_1373_5)
   H+ [extracellular] + L-proline [extracellular] -> H+ [cytoplasm] + L-proline [cytoplasm]
   Genes: KLMA_80233

16743. symport: H+, L-proline [e]=>[c] (r_1373_6)
   H+ [extracellular] + L-proline [extracellular] -> H+ [cytoplasm] + L-proline [cytoplasm]
   Genes: KLMA_70152

16744. symport: H+, L-proline [e]=>[c] (r_1373_7)
   H+ [extracellular] + L-proline [extracellular] -> H+ [cytoplasm] + L-proline [cytoplasm]
   Genes: KLMA_80122

16745. symport: H+, L-proline [e]=>[c] (r_1373_8)
   H+ [extracellular] + L-proline [extracellular] -> H+ [cytoplasm] + L-proline [cytoplasm]
   Genes: KLMA_40123

16746. symport: H+, L-proline [e]=>[c] (r_1373_9)
   H+ [extracellular] + L-proline [extracellular] -> H+ [cytoplasm] + L-proline [cytoplasm]
   Genes: KLMA_10005

16747. antiport: H+ vs L-proline [e]<=>[c] (r_1469_10_fwd)
   H+ [cytoplasm] + L-proline [extracellular] -> H+ [extracellular] + L-proline [cytoplasm]
   Genes: KLMA_30001

16748. antiport: H+ vs L-proline [e]<=>[c] (r_1469_11_fwd)
   H+ [cytoplasm] + L-proline [extracellular] -> H+ [extracellular] + L-proline [cytoplasm]
   Genes: KLMA_50001

16749. antiport: H+ vs L-proline [e]<=>[c] (r_1469_12_fwd)
   H+ [cytoplasm] + L-proline [extracellular] -> H+ [extracellular] + L-proline [cytoplasm]
   Genes: KLMA_60558

16750. antiport: H+ vs L-proline [e]<=>[c] (r_1469_13_fwd)
   H+ [cytoplasm] + L-proline [extracellular] -> H+ [extracellular] + L-proline [cytoplasm]
   Genes: KLMA_70001

16751. antiport: H+ vs L-proline [e]<=>[c] (r_1469_14_fwd)
   H+ [cytoplasm] + L-proline [extracellular] -> H+ [extracellular] + L-proline [cytoplasm]
   Genes: KLMA_20366

16752. antiport: H+ vs L-proline [e]<=>[c] (r_1469_15_fwd)
   H+ [cytoplasm] + L-proline [extracellular] -> H+ [extracellular] + L-proline [cytoplasm]
   Genes: KLMA_30073

16753. antiport: H+ vs L-proline [e]<=>[c] (r_1469_16_fwd)
   H+ [cytoplasm] + L-proline [extracellular] -> H+ [extracellular] + L-proline [cytoplasm]
   Genes: KLMA_50233

16754. antiport: H+ vs L-proline [e]<=>[c] (r_1469_17_fwd)
   H+ [cytoplasm] + L-proline [extracellular] -> H+ [extracellular] + L-proline [cytoplasm]
   Genes: KLMA_50232

16755. antiport: H+ vs L-proline [e]<=>[c] (r_1469_18_fwd)
   H+ [cytoplasm] + L-proline [extracellular] -> H+ [extracellular] + L-proline [cytoplasm]
   Genes: KLMA_10532

16756. antiport: H+ vs L-proline [e]<=>[c] (r_1469_19_fwd)
   H+ [cytoplasm] + L-proline [extracellular] -> H+ [extracellular] + L-proline [cytoplasm]
   Genes: KLMA_40096

16757. antiport: H+ vs L-proline [e]<=>[c] (r_1469_1_fwd)
   H+ [cytoplasm] + L-proline [extracellular] -> H+ [extracellular] + L-proline [cytoplasm]
   Genes: KLMA_80174

16758. antiport: H+ vs L-proline [e]<=>[c] (r_1469_20_fwd)
   H+ [cytoplasm] + L-proline [extracellular] -> H+ [extracellular] + L-proline [cytoplasm]
   Genes: KLMA_20544

16759. antiport: H+ vs L-proline [e]<=>[c] (r_1469_21_fwd)
   H+ [cytoplasm] + L-proline [extracellular] -> H+ [extracellular] + L-proline [cytoplasm]
   Genes: KLMA_20151

16760. antiport: H+ vs L-proline [e]<=>[c] (r_1469_22_fwd)
   H+ [cytoplasm] + L-proline [extracellular] -> H+ [extracellular] + L-proline [cytoplasm]
   Genes: KLMA_40084

16761. antiport: H+ vs L-proline [e]<=>[c] (r_1469_23_fwd)
   H+ [cytoplasm] + L-proline [extracellular] -> H+ [extracellular] + L-proline [cytoplasm]
   Genes: KLMA_50139

16762. antiport: H+ vs L-proline [e]<=>[c] (r_1469_2_fwd)
   H+ [cytoplasm] + L-proline [extracellular] -> H+ [extracellular] + L-proline [cytoplasm]
   Genes: KLMA_40123

16763. antiport: H+ vs L-proline [e]<=>[c] (r_1469_3_fwd)
   H+ [cytoplasm] + L-proline [extracellular] -> H+ [extracellular] + L-proline [cytoplasm]
   Genes: KLMA_60074

16764. antiport: H+ vs L-proline [e]<=>[c] (r_1469_4_fwd)
   H+ [cytoplasm] + L-proline [extracellular] -> H+ [extracellular] + L-proline [cytoplasm]
   Genes: KLMA_10789

16765. antiport: H+ vs L-proline [e]<=>[c] (r_1469_5_fwd)
   H+ [cytoplasm] + L-proline [extracellular] -> H+ [extracellular] + L-proline [cytoplasm]
   Genes: KLMA_10394

16766. antiport: H+ vs L-proline [e]<=>[c] (r_1469_6_fwd)
   H+ [cytoplasm] + L-proline [extracellular] -> H+ [extracellular] + L-proline [cytoplasm]
   Genes: KLMA_10071

16767. antiport: H+ vs L-proline [e]<=>[c] (r_1469_7_fwd)
   H+ [cytoplasm] + L-proline [extracellular] -> H+ [extracellular] + L-proline [cytoplasm]
   Genes: KLMA_80054

16768. antiport: H+ vs L-proline [e]<=>[c] (r_1469_8_fwd)
   H+ [cytoplasm] + L-proline [extracellular] -> H+ [extracellular] + L-proline [cytoplasm]
   Genes: KLMA_80071

16769. antiport: H+ vs L-proline [e]<=>[c] (r_1469_9_fwd)
   H+ [cytoplasm] + L-proline [extracellular] -> H+ [extracellular] + L-proline [cytoplasm]
   Genes: KLMA_10009

16770. active diffusion: L-tryptophan [c]=>[e] (r_1270_1)
   ATP [cytoplasm] + H2O [cytoplasm] + L-tryptophan [cytoplasm] -> H+ [cytoplasm] + ADP [cytoplasm] + phosphate [cytoplasm] + L-tryptophan [extracellular]
   Genes: KLMA_20471

16771. active diffusion: L-tryptophan [e]=>[c] (r_1271_1)
   ATP [cytoplasm] + H2O [cytoplasm] + L-tryptophan [extracellular] -> H+ [cytoplasm] + ADP [cytoplasm] + phosphate [cytoplasm] + L-tryptophan [cytoplasm]
   Genes: KLMA_10655

16772. active diffusion: L-tryptophan [c]=>[e] (r_1270_2)
   ATP [cytoplasm] + H2O [cytoplasm] + L-tryptophan [cytoplasm] -> H+ [cytoplasm] + ADP [cytoplasm] + phosphate [cytoplasm] + L-tryptophan [extracellular]
   Genes: KLMA_10655

16773. active diffusion: L-tryptophan [e]=>[c] (r_1271_2)
   ATP [cytoplasm] + H2O [cytoplasm] + L-tryptophan [extracellular] -> H+ [cytoplasm] + ADP [cytoplasm] + phosphate [cytoplasm] + L-tryptophan [cytoplasm]
   Genes: KLMA_40244

16774. active diffusion: L-tryptophan [c]=>[e] (r_1270_3)
   ATP [cytoplasm] + H2O [cytoplasm] + L-tryptophan [cytoplasm] -> H+ [cytoplasm] + ADP [cytoplasm] + phosphate [cytoplasm] + L-tryptophan [extracellular]
   Genes: KLMA_40244

16775. active diffusion: L-tryptophan [e]=>[c] (r_1271_3)
   ATP [cytoplasm] + H2O [cytoplasm] + L-tryptophan [extracellular] -> H+ [cytoplasm] + ADP [cytoplasm] + phosphate [cytoplasm] + L-tryptophan [cytoplasm]
   Genes: KLMA_40245

16776. active diffusion: L-tryptophan [c]=>[e] (r_1270_4)
   ATP [cytoplasm] + H2O [cytoplasm] + L-tryptophan [cytoplasm] -> H+ [cytoplasm] + ADP [cytoplasm] + phosphate [cytoplasm] + L-tryptophan [extracellular]
   Genes: KLMA_40245

16777. active diffusion: L-tryptophan [e]=>[c] (r_1271_4)
   ATP [cytoplasm] + H2O [cytoplasm] + L-tryptophan [extracellular] -> H+ [cytoplasm] + ADP [cytoplasm] + phosphate [cytoplasm] + L-tryptophan [cytoplasm]
   Genes: KLMA_10653

16778. active diffusion: L-tryptophan [c]=>[e] (r_1270_5)
   ATP [cytoplasm] + H2O [cytoplasm] + L-tryptophan [cytoplasm] -> H+ [cytoplasm] + ADP [cytoplasm] + phosphate [cytoplasm] + L-tryptophan [extracellular]
   Genes: KLMA_10653

16779. symport: H+, L-tryptophan [e]=>[c] (r_1377_1)
   H+ [extracellular] + L-tryptophan [extracellular] -> H+ [cytoplasm] + L-tryptophan [cytoplasm]
   Genes: KLMA_50040

16780. antiport: H+ vs L-tryptophan [e]<=>[c] (r_1473_10_rvs)
   L-tryptophan [cytoplasm] + H+ [extracellular] -> H+ [cytoplasm] + L-tryptophan [extracellular]
   Genes: KLMA_30001

16781. symport: H+, L-tryptophan [e]=>[c] (r_1377_10)
   H+ [extracellular] + L-tryptophan [extracellular] -> H+ [cytoplasm] + L-tryptophan [cytoplasm]
   Genes: KLMA_10005

16782. antiport: H+ vs L-tryptophan [e]<=>[c] (r_1473_11_rvs)
   L-tryptophan [cytoplasm] + H+ [extracellular] -> H+ [cytoplasm] + L-tryptophan [extracellular]
   Genes: KLMA_50001

16783. symport: H+, L-tryptophan [e]=>[c] (r_1377_11)
   H+ [extracellular] + L-tryptophan [extracellular] -> H+ [cytoplasm] + L-tryptophan [cytoplasm]
   Genes: KLMA_20833

16784. antiport: H+ vs L-tryptophan [e]<=>[c] (r_1473_12_rvs)
   L-tryptophan [cytoplasm] + H+ [extracellular] -> H+ [cytoplasm] + L-tryptophan [extracellular]
   Genes: KLMA_60558

16785. symport: H+, L-tryptophan [e]=>[c] (r_1377_12)
   H+ [extracellular] + L-tryptophan [extracellular] -> H+ [cytoplasm] + L-tryptophan [cytoplasm]
   Genes: KLMA_50637

16786. antiport: H+ vs L-tryptophan [e]<=>[c] (r_1473_13_rvs)
   L-tryptophan [cytoplasm] + H+ [extracellular] -> H+ [cytoplasm] + L-tryptophan [extracellular]
   Genes: KLMA_70001

16787. symport: H+, L-tryptophan [e]=>[c] (r_1377_13)
   H+ [extracellular] + L-tryptophan [extracellular] -> H+ [cytoplasm] + L-tryptophan [cytoplasm]
   Genes: KLMA_10106

16788. antiport: H+ vs L-tryptophan [e]<=>[c] (r_1473_14_rvs)
   L-tryptophan [cytoplasm] + H+ [extracellular] -> H+ [cytoplasm] + L-tryptophan [extracellular]
   Genes: KLMA_20366

16789. symport: H+, L-tryptophan [e]=>[c] (r_1377_14)
   H+ [extracellular] + L-tryptophan [extracellular] -> H+ [cytoplasm] + L-tryptophan [cytoplasm]
   Genes: KLMA_60074

16790. antiport: H+ vs L-tryptophan [e]<=>[c] (r_1473_15_rvs)
   L-tryptophan [cytoplasm] + H+ [extracellular] -> H+ [cytoplasm] + L-tryptophan [extracellular]
   Genes: KLMA_30073

16791. symport: H+, L-tryptophan [e]=>[c] (r_1377_15)
   H+ [extracellular] + L-tryptophan [extracellular] -> H+ [cytoplasm] + L-tryptophan [cytoplasm]
   Genes: KLMA_10394

16792. antiport: H+ vs L-tryptophan [e]<=>[c] (r_1473_16_rvs)
   L-tryptophan [cytoplasm] + H+ [extracellular] -> H+ [cytoplasm] + L-tryptophan [extracellular]
   Genes: KLMA_80416

16793. symport: H+, L-tryptophan [e]=>[c] (r_1377_16)
   H+ [extracellular] + L-tryptophan [extracellular] -> H+ [cytoplasm] + L-tryptophan [cytoplasm]
   Genes: KLMA_10071

16794. antiport: H+ vs L-tryptophan [e]<=>[c] (r_1473_17_rvs)
   L-tryptophan [cytoplasm] + H+ [extracellular] -> H+ [cytoplasm] + L-tryptophan [extracellular]
   Genes: KLMA_50233

16795. symport: H+, L-tryptophan [e]=>[c] (r_1377_17)
   H+ [extracellular] + L-tryptophan [extracellular] -> H+ [cytoplasm] + L-tryptophan [cytoplasm]
   Genes: KLMA_80054

16796. antiport: H+ vs L-tryptophan [e]<=>[c] (r_1473_18_rvs)
   L-tryptophan [cytoplasm] + H+ [extracellular] -> H+ [cytoplasm] + L-tryptophan [extracellular]
   Genes: KLMA_50232

16797. symport: H+, L-tryptophan [e]=>[c] (r_1377_18)
   H+ [extracellular] + L-tryptophan [extracellular] -> H+ [cytoplasm] + L-tryptophan [cytoplasm]
   Genes: KLMA_30509

16798. antiport: H+ vs L-tryptophan [e]<=>[c] (r_1473_19_rvs)
   L-tryptophan [cytoplasm] + H+ [extracellular] -> H+ [cytoplasm] + L-tryptophan [extracellular]
   Genes: KLMA_10532

16799. symport: H+, L-tryptophan [e]=>[c] (r_1377_19)
   H+ [extracellular] + L-tryptophan [extracellular] -> H+ [cytoplasm] + L-tryptophan [cytoplasm]
   Genes: KLMA_10107

16800. antiport: H+ vs L-tryptophan [e]<=>[c] (r_1473_1_rvs)
   L-tryptophan [cytoplasm] + H+ [extracellular] -> H+ [cytoplasm] + L-tryptophan [extracellular]
   Genes: KLMA_80174

16801. symport: H+, L-tryptophan [e]=>[c] (r_1377_2)
   H+ [extracellular] + L-tryptophan [extracellular] -> H+ [cytoplasm] + L-tryptophan [cytoplasm]
   Genes: KLMA_70214

16802. antiport: H+ vs L-tryptophan [e]<=>[c] (r_1473_20_rvs)
   L-tryptophan [cytoplasm] + H+ [extracellular] -> H+ [cytoplasm] + L-tryptophan [extracellular]
   Genes: KLMA_40096

16803. symport: H+, L-tryptophan [e]=>[c] (r_1377_20)
   H+ [extracellular] + L-tryptophan [extracellular] -> H+ [cytoplasm] + L-tryptophan [cytoplasm]
   Genes: KLMA_30073

16804. antiport: H+ vs L-tryptophan [e]<=>[c] (r_1473_21_rvs)
   L-tryptophan [cytoplasm] + H+ [extracellular] -> H+ [cytoplasm] + L-tryptophan [extracellular]
   Genes: KLMA_20544

16805. symport: H+, L-tryptophan [e]=>[c] (r_1377_21)
   H+ [extracellular] + L-tryptophan [extracellular] -> H+ [cytoplasm] + L-tryptophan [cytoplasm]
   Genes: KLMA_80416

16806. antiport: H+ vs L-tryptophan [e]<=>[c] (r_1473_22_rvs)
   L-tryptophan [cytoplasm] + H+ [extracellular] -> H+ [cytoplasm] + L-tryptophan [extracellular]
   Genes: KLMA_20151

16807. symport: H+, L-tryptophan [e]=>[c] (r_1377_22)
   H+ [extracellular] + L-tryptophan [extracellular] -> H+ [cytoplasm] + L-tryptophan [cytoplasm]
   Genes: KLMA_30017

16808. antiport: H+ vs L-tryptophan [e]<=>[c] (r_1473_23_rvs)
   L-tryptophan [cytoplasm] + H+ [extracellular] -> H+ [cytoplasm] + L-tryptophan [extracellular]
   Genes: KLMA_40084

16809. symport: H+, L-tryptophan [e]=>[c] (r_1377_23)
   H+ [extracellular] + L-tryptophan [extracellular] -> H+ [cytoplasm] + L-tryptophan [cytoplasm]
   Genes: KLMA_60221

16810. antiport: H+ vs L-tryptophan [e]<=>[c] (r_1473_24_rvs)
   L-tryptophan [cytoplasm] + H+ [extracellular] -> H+ [cytoplasm] + L-tryptophan [extracellular]
   Genes: KLMA_50139

16811. symport: H+, L-tryptophan [e]=>[c] (r_1377_24)
   H+ [extracellular] + L-tryptophan [extracellular] -> H+ [cytoplasm] + L-tryptophan [cytoplasm]
   Genes: KLMA_50232

16812. antiport: H+ vs L-tryptophan [e]<=>[c] (r_1473_2_rvs)
   L-tryptophan [cytoplasm] + H+ [extracellular] -> H+ [cytoplasm] + L-tryptophan [extracellular]
   Genes: KLMA_40123